Ubiquinone and other terpenoid-quinone biosynthesis in Desulfohalobium retbaense DSM 5692
Subsystem of KBase model GCF_000024325.1, a genome-scale metabolic model of Desulfohalobium retbaense DSM 5692. It holds 11 reactions and 4 genes.
The model file names no subsystems; reactions are grouped by the subsystem or pathway that their identifiers have in BiGG, VMH, KEGG or MetaCyc, so a group may be only a fragment of its pathway.

1. L-Tyrosine:2-oxoglutarate aminotransferase (rxn00527_c0), EC 2.6.1.1, 2.6.1.5, 2.6.1.57
   2-Oxoglutarate + L-Tyrosine <-> L-Glutamate + p-hydroxyphenylpyruvate  (cytosol)
   Genes: (DRET_RS00400 and DRET_RS07235 and DRET_RS10120) or DRET_RS10120 or DRET_RS10995
   KEGG R00734

2. rxn03397_c0, EC 2.1.1.201
   S-Adenosyl-L-methionine + 2-Octaprenyl-6-methoxy-1,4-benzoquinone -> S-Adenosyl-homocysteine + H+ + 2-Octaprenyl-3-methyl-6-methoxy-1,4-benzoquinone  (cytosol)
   KEGG R04990

3. 2-Octaprenyl-3-methyl-6-methoxy-1,4-benzoquinone ,NADPH2:oxygen oxidoreductase (rxn04139_c0), EC 1.14.13.-
   NADPH + O2 + H+ + 2-Octaprenyl-3-methyl-6-methoxy-1,4-benzoquinone -> H2O + NADP + 2-Octaprenyl-3-methyl-5-hydroxy-6-methoxy-1,4-benzoquinone  (cytosol)
   KEGG R06146

4. 3-demethylubiquinone-9 3-o-methyltransferase (rxn11946_c0), EC 2.1.1.64
   S-Adenosyl-L-methionine + 2-Octaprenyl-3-methyl-5-hydroxy-6-methoxy-1,4-benzoquinone -> S-Adenosyl-homocysteine + H+ + Ubiquinone-8  (cytosol)
   KEGG R05614

5. S-adenosyl-L-methionine:3-(all-trans-octaprenyl)benzene-1,2-diol 2-O-methyltransferase (rxn03395_c0), EC 2.1.1.222
   S-Adenosyl-L-methionine + 2-Octaprenyl-6-hydroxyphenol -> S-Adenosyl-homocysteine + H+ + 2-Octaprenyl-6-methoxyphenol  (cytosol)
   KEGG R04988

6. Chorismate hydroxymutase (rxn01258_c0), EC 5.4.4.2, 5.4.99.6
   Chorismate -> Isochorismate  (cytosol)
   KEGG R01717

7. (1R,6R)-6-hydroxy-2-succinylcyclohexa-2,4-diene-1-carboxylate hydrolyase (2-succinylbenzoate-forming) (rxn02832_c0), EC 4.2.1.113
   SHCHC -> H2O + Succinylbenzoate  (cytosol)
   KEGG R04031

8. O-Succinylbenzoate:CoA ligase (AMP-forming) (rxn02831_c0), EC 6.2.1.26
   ATP + CoA + Succinylbenzoate -> PPi + AMP + H+ + Succinylbenzoyl-CoA  (cytosol)
   KEGG R04030

9. O-Succinylbenzoyl-CoA 1,4-dihydroxy-2-naphthoate-lyase (rxn02898_c0), EC 4.1.3.36
   Succinylbenzoyl-CoA -> CoA + 1-4-Dihydroxy-2-naphthoate  (cytosol)
   KEGG R04150

10. all-trans-octaprenyl-diphosphate:4-hydroxybenzoate 3-octaprenyltransferase (rxn03893_c0), EC 2.5.1.-, 2.5.1.39
   4-Hydroxybenzoate + Farnesylfarnesylgeraniol -> PPi + H+ + 3-Octaprenyl-4-hydroxybenzoate  (cytosol)
   KEGG R05615

11. 3-octaprenyl-4-hydroxybenzoate carboxy-lyase (rxn03393_c0), EC 4.1.1.-
   H+ + 3-Octaprenyl-4-hydroxybenzoate -> CO2 + 2-Octaprenylphenol  (cytosol)
   KEGG R04986